lane122s000534_megahit (franciscozorrilla/soil_auxo): Lysine metabolism
Organism: an organism or community that the file does not name
6 reactions and 4 genes.
The model file names no subsystems; reactions are grouped by the subsystem or pathway that their identifiers have in BiGG, VMH, KEGG or MetaCyc, so a group may be only a fragment of its pathway.

- L-Lysine + O2 -> 5-Aminopentanamide + CO2 + H2O + H+ in the cytosol. Lysine oxygenase (EC 1.13.12.2), no gene assigned.
- 5-Aminopentanamide + H2O + H+ -> 5-Aminopentanoate + Ammonium in the cytosol. 5 aminopentanamide amidohydrolase, no gene assigned.
- 5-Aminopentanoate + 2-Oxoglutarate <-> L-Glutamate + 5-Oxopentanoate in the cytosol. 5-aminopentanoate:2-oxoglutarate aminotransferase (EC 2.6.1.48), encoded by k141_23_flag_1_multi_310_0000_len_322474_41.
- H2O + NAD+ + 5-Oxopentanoate <-> Glutarate + 2 H+ + NADH in the cytosol. Glutarate-semialdehyde:NAD+ oxidoreductase (EC 1.2.1.20), encoded by k141_10_flag_1_multi_296_0000_len_56248_41 or k141_12_flag_0_multi_314_9523_len_79123_24.
- ATP + CoA + Glutarate -> ADP + Glutaryl-CoA mitochondria + Phosphate in the cytosol. Glutaryl-CoA synthetase (EC 6.2.1.6), no gene assigned.
- FAD + Glutaryl-CoA mitochondria + H+ -> Crotonoyl-CoA + CO2 + FADH2 in the cytosol. Glutaryl-CoA dehydrogenase (citosol) (EC 1.3.8.6, 1.3.99.7), encoded by k141_12_flag_0_multi_314_9523_len_79123_14.

Genes: k141_23_flag_1_multi_310_0000_len_322474_41, k141_12_flag_0_multi_314_9523_len_79123_14, k141_10_flag_1_multi_296_0000_len_56248_41, k141_12_flag_0_multi_314_9523_len_79123_24